One subsystem of iUsti_purged (iAMB-RWTH-Aachen/Ustilago_maydis-GEM), a genome-scale metabolic model of an organism or community that the file does not name: 1 reaction.
The model file names no subsystems; reactions are grouped by the subsystem or pathway that their identifiers have in BiGG, VMH, KEGG or MetaCyc, so a group may be only a fragment of its pathway.

Boundary reactions, cytoplasm, leaves the system: alpha,alpha-trehalose.

Subsystem: Intracellular demand